A KEGG organism pathway
Organism: Variovorax sp. PAMC 28711 (Prokaryotes > Bacteria > Betaproteobacteria > Variovorax)
Genes are placed on KEGG's reference pathway by orthology. The organism may not use every step.

Genes
AX767_08420: arginase [K01476; EC 3.5.3.1]
AX767_05405: ubiquinol-cytochrome c reductase iron-sulfur subunit [K00411; EC 7.1.1.8]

Name of this pathway: Efferocytosis - Variovorax sp. PAMC 28711
KEGG pathway vaa04148
Class: Cellular Processes > Transport and catabolism
